Brevibacterium casei S18 (Tharos-ux/miscoto_tp): Lipopolysaccharide biosynthesis
Organism: Brevibacterium casei S18
29 reactions and 1 gene.

- pyruvate + D-Arabinose → 3-Deoxy-D-manno-2-octulosonate in the cytosol. 3-Deoxy-D-manno-octulosonate synthase (EC 4.1.2.23), encoded by unknown gene.
- CTP + 3-Deoxy-D-manno-2-octulosonate → Diphosphate + CMP-3-deoxy-D-manno-octulosonate in the cytosol. 3-deoxy-manno-octulosonate cytidylyltransferase (EC 2.7.7.38), encoded by g.25726.CDS.1417.
- CMP-3-deoxy-D-manno-octulosonate + KDO-lipid IV(A) ⇌ H+ + CMP + KDO(2)-lipid IV(A) in the cytosol. 3-deoxy-D-manno-octulosonic acid transferase (EC 2.4.99.13), encoded by unknown gene.
- Dodecanoyl-ACP (n-C12:0ACP) + KDO(2)-lipid IV(A) → acyl carrier protein + KDO(2)-lipid IV(A) with laurate in the cytosol. Endotoxin Synthesis (lauroyl transferase) (EC 2.3.1.-), encoded by unknown gene.
- Myristoyl-ACP (n-C14:0ACP) + KDO(2)-lipid IV(A) with laurate → acyl carrier protein + KDO(2)-lipid (A) in the cytosol. Endotoxin Synthesis (myristoyl transferase) (EC 2.3.1.-), encoded by unknown gene.
- ADP-L-glycero-D-manno-heptose + KDO(2)-lipid (A) → H+ + ADP + heptosyl-kdo2-lipidA in the cytosol. heptosyltransferase I (LPS core synthesis) (EC 2.4.1.-), encoded by unknown gene.
- ADP-L-glycero-D-manno-heptose + heptosyl-kdo2-lipidA → H+ + ADP + heptosyl-heptosyl-kdo2-lipidA in the cytosol. heptosyltransferase II (LPS core synthesis) (EC 2.4.1.-), encoded by unknown gene.
- ATP + heptosyl-heptosyl-kdo2-lipidA → H+ + ADP + phospho-heptosyl-heptosyl-kdo2-lipidA in the cytosol. LPS heptose kinase I (LPS core synthesis) (EC 2.7.1.166), encoded by unknown gene.
- ADP-L-glycero-D-manno-heptose + phospho-heptosyl-heptosyl-kdo2-lipidA → H+ + ADP + heptosyl-phospho-heptosyl-heptosyl-kdo2-lipidA in the cytosol. heptosyltransferase III (LPS core synthesis) (EC 2.4.1.-), encoded by unknown gene.
- ATP + heptosyl-phospho-heptosyl-heptosyl-kdo2-lipidA → H+ + ADP + phospho-heptosyl-phospho-heptosyl-heptosyl-kdo2-lipidA in the cytosol. LPS heptose kinase II (LPS core synthesis) (EC 2.7.1.167), encoded by unknown gene.
- CMP-3-deoxy-D-manno-octulosonate + phospho-heptosyl-phospho-heptosyl-heptosyl-kdo2-lipidA → H+ + CMP + kdo-phospho-heptosyl-phospho-heptosyl-heptosyl-kdo2-lipidA in the cytosol. 3-deoxy-D-manno-octulosonic acid transferase III (LPS core biosynthesis) (EC 2.4.99.12), encoded by unknown gene.
- kdo-phospho-heptosyl-phospho-heptosyl-heptosyl-kdo2-lipidA + dTDP-L-rhamnose → H+ + dTDP + inner core oligosaccharide lipid A (E coli) in the cytosol. rhamnosyltransferase I (LPS core biosynthesis) (EC 2.4.1.-), encoded by unknown gene.
- UDPglucose + inner core oligosaccharide lipid A (E coli) → H+ + UDP + glucosyl-inner core oligosaccharide lipid A in the cytosol. glucosyltransferase I (LPS core synthesis) (EC 2.4.1.-), encoded by unknown gene.
- glucosyl-inner core oligosaccharide lipid A + UDPglucose → H+ + UDP + galactosyl-glucosyl-inner core oligosaccharide lipid A in the cytosol. galactosyltransferase I (LPS core synthesis) (EC 2.4.1.-), encoded by unknown gene.
- UDPglucose + galactosyl-glucosyl-inner core oligosaccharide lipid A → H+ + UDP + glucosyl-galactosyl-glucosyl-inner core oligosaccharide lipid A in the cytosol. glucosyltransferase II (LPS core synthesis) (EC 2.4.1.-), encoded by unknown gene.
- UDPglucose + glucosyl-galactosyl-glucosyl-inner core oligosaccharide lipid A → H+ + UDP + glucosyl-glucosyl-galactosyl-glucosyl-inner core oligosaccharide lipid A in the cytosol. glucosyltransferase III (LPS core synthesis) (EC 2.4.1.-), encoded by unknown gene.
- ADP-L-glycero-D-manno-heptose + glucosyl-glucosyl-galactosyl-glucosyl-inner core oligosaccharide lipid A → H+ + ADP + core oligosaccharide lipid A in the cytosol. heptosyltransferase IV (LPS core synthesis) (EC 2.4.1.56), encoded by unknown gene.
- CMP-3-deoxy-D-manno-octulosonate + 2,3,23-Tetrakis(beta-hydroxymyristoyl)-D-glucosaminyl-1,6-beta-D-glucosamine 1,4-bisphosphate → H+ + KDO-lipid IV(A) + CMP in the cytosol. 3-deoxy-D-manno-octulosonic acid transferase (EC 2.4.99.12), encoded by unknown gene.
- Sedoheptulose 7-phosphate ⇌ D-Glycero-D-manno-heptose 7-phosphate in the cytosol. sedoheptulose 7-phosphate isomerase (reversible) (EC 5.3.1.-), encoded by unknown gene.
- ATP + D-Glycero-D-manno-heptose 7-phosphate → H+ + ADP + D-Glycero-D-manno-heptose 1,7-bisphosphate in the cytosol. D-glycero-D-manno-heptose 7-phosphate kinase (EC 2.7.1.167, 2.7.7.70), encoded by unknown gene.
- H2O + D-Glycero-D-manno-heptose 1,7-bisphosphate → phosphate + D-Glycero-D-manno-heptose 1-phosphate in the cytosol. D-glycero-D-manno-heptose 1,7-bisphosphate phosphatase (EC 3.1.3.82, 3.1.3.83), encoded by unknown gene.
- H+ + ATP + D-Glycero-D-manno-heptose 1-phosphate → Diphosphate + ADP-D-glycero-D-manno-heptose in the cytosol. D-glycero-D-manno-hepose 1-phosphate adenyltransferase (EC 2.7.1.167, 2.7.7.70), encoded by unknown gene.
- ADP-D-glycero-D-manno-heptose → ADP-L-glycero-D-manno-heptose in the cytosol. ADP-D-glycero-D-manno-heptose epimerase (EC 5.1.3.20), encoded by unknown gene.
- H+ + NADPH + dTDP-4-dehydro-6-deoxy-L-mannose(2-) ⇌ NADP+ + dTDP-L-rhamnose in the cytosol. dTDP-4-dehydrorhamnose reductase, reversible (EC 1.1.1.133), encoded by unknown gene.
- H2O + UDP-3-O-(3-hydroxytetradecanoyl)-N-acetylglucosamine → acetate + UDP-3-O-(3-hydroxytetradecanoyl)-D-glucosamine in the cytosol. UDP-3-O-acetylglucosamine deacetylase (EC 3.5.1.108), encoded by unknown gene.
- (R)-3-Hydroxytetradecanoyl-[acyl-carrier protein] + UDP-3-O-(3-hydroxytetradecanoyl)-D-glucosamine → H+ + acyl carrier protein + UDP-2,3-bis(3-hydroxytetradecanoyl)glucosamine in the cytosol. UDP-3-O-(3-hydroxymyristoyl)glucosamine acyltransferase (EC 2.3.1.191), encoded by unknown gene.
- 2,3-Bis(3-hydroxytetradecanoyl)-beta-D-glucosaminyl 1-phosphate + UDP-2,3-bis(3-hydroxytetradecanoyl)glucosamine → H+ + UDP + Lipid A Disaccharide in the cytosol. Lipid A disaccaride synthase (EC 2.4.1.182), encoded by unknown gene.
- ATP + Lipid A Disaccharide → H+ + ADP + 2,3,23-Tetrakis(beta-hydroxymyristoyl)-D-glucosaminyl-1,6-beta-D-glucosamine 1,4-bisphosphate in the cytosol. Tetraacyldisaccharide 4kinase (EC 2.7.1.130), encoded by unknown gene.
- H2O + UDP-2,3-bis(3-hydroxytetradecanoyl)glucosamine → 2 H+ + UMP + 2,3-Bis(3-hydroxytetradecanoyl)-beta-D-glucosaminyl 1-phosphate in the cytosol. UDP-sugar hydrolase (EC 3.6.1.45), encoded by unknown gene.